One subsystem of Path2Models BMID000000142586, a genome-scale metabolic model of Brucella melitensis (strain M28): 8 reactions and 14 genes.
The model assigns no subsystems; reactions are grouped by the KEGG pathway of their KEGG reaction, so a group may be only a fragment of its pathway. Arrows are two-way because the pipeline did not curate directions.

reaction | equation | compartment | EC | gene rule | PMID
(S)-3-Hydroxybutanoyl-CoA hydro-lyase | H2O + crotonoyl-CoA(4-) ⇌ (S)-3-hydroxybutanoyl-CoA(4-) | intracellular | 4.2.1.-, 4.2.1.116, 4.2.1.17, 4.2.1.55 | BM28_A2172 or BM28_B0761 | -
(S)-3-Hydroxybutanoyl-CoA:NAD+ oxidoreductase | H(+) + NADH(2-) + acetoacetyl-CoA(4-) ⇌ (S)-3-hydroxybutanoyl-CoA(4-) + NAD(+) | intracellular | 1.1.1.157, 1.1.1.211, 1.1.1.35 | BM28_B0761 or BM28_A1957 or BM28_B0217 or BM28_B1082 | -
4-Trimethylammoniobutanal:NAD+ 1-oxidoreductase | H2O + NAD(+) + 4-trimethylammoniobutanal ⇌ 2 H(+) + NADH(2-) + 4-(trimethylammonio)butanoate | intracellular | 1.2.1.3, 1.2.1.47 | BM28_A0219 or BM28_B0873 | -
Acetyl-CoA:acetyl-CoA C-acetyltransferase | CoA + acetoacetyl-CoA(4-) ⇌ 2 acetyl-CoA(4-) | intracellular | 2.3.1.16, 2.3.1.9 | BM28_A1767 or BM28_B0425 or BM28_B0762 | -
D-Lysine:2-oxocarboxylate aminotransferase | a 2-oxocarboxylate + D-lysinium(1+) ⇌ a D-amino acid + 6-amino-2-oxohexanoic acid zwitterion | intracellular | 2.6.1.21 | BM28_B0903 | -
2-Oxoadipate:lipoamde 2-oxidoreductase(decarboxylating and acceptor-succinylating) | 2 H(+) + 2-oxoadipate(2-) + Enzyme N6-(lipoyl)lysine ⇌ CO(2) + [Dihydrolipoyllysine-residue succinyltransferase] S-glutaryldihydrolipoyllysine | intracellular | 1.2.4.2 | BM28_A1914 | -
Glutaryl-CoA:dihydrolipoamide S-succinyltransferase | dihydrolipoylprotein + glutaryl-CoA(5-) ⇌ CoA + [Dihydrolipoyllysine-residue succinyltransferase] S-glutaryldihydrolipoyllysine | intracellular | 2.3.1.61 | BM28_A1913 | -
Glutaryl-CoA:(acceptor) 2,3-oxidoreductase (decarboxylating) | CO(2) + crotonoyl-CoA(4-) + a reduced electron-transfer flavoprotein ⇌ Electron-transferring flavoprotein + glutaryl-CoA(5-) | intracellular | 1.3.8.6, 1.3.99.7 | BM28_A1096 | -

Subsystem: Lysine degradation